Inositol phosphate metabolism in Homo sapiens
Subsystem of blankName (QuantitativeBiology/ai-hackathon-humangem), a genome-scale metabolic model of Homo sapiens. It holds 93 reactions and 101 genes.

reaction | equation | compartment | EC | gene rule | PMID
MAR07654: 5-Diphosphoinositol pentakisphosphate diphosphohydrolase | 5-pp-inspP5 + H2O -> H+ + myo-inositol-hexakisphosphate + Pi | nucleus | 2.7.4.21 | IP6K2 or PPIP5K2 or IP6K3 or PPIP5K1 or IP6K1 | -
MAR08800: ATP:1D-myo-inositol-1,3,4,6-tetrakisphosphate 5-phosphotransferase | 1D-myo-inositol-1,3,4,6-tetrakisphosphate + ATP -> 1D-myo-inositol-1,3,4,5,6-pentakisphosphate + ADP + H+ | nucleus | 2.7.1.151 | IPMK | -
MAR08836 | 1D-myo-inositol-bisdiphosphate-tetrakisphosphate + 2 H2O -> 1D-myo-inositol-1,3,4,5,6-pentakisphosphate + H+ + Pi + PPi | nucleus | 2.7.4.21 | IP6K2 or PPIP5K2 or IP6K3 or PPIP5K1 or IP6K1 | -
MAR01618: Phosphatidylinositol 4-Phosphate 3-Kinase, Endoplasmic Reticulum | ATP + 1-phosphatidyl-1D-myo-inositol-4-phosphate -> ADP + H+ + 1-phosphatidyl-1D-myo-inositol-3,4-bisphosphate | endoplasmic reticulum | 2.7.1.68 | PIK3C2B | 9830063
MAR00663 | H2O + PI pool -> 1,2-diacylglycerol-LD-PI pool + H+ + inositol-1-phosphate | cytosol | 3.1.4.11 | PLCB4 or PLCH1 or PLCD4 or PLCG1 or PLCB2 or PLCE1 or PLCZ1 or PLCH2 or PLCB3 or PLCD3 or PLCB1 or PLCD1 or PLCG2 or PLCXD2 | 11509606, 7356635
MAR04308 | inositol-1-phosphate -> glucose-6-phosphate | cytosol | 5.5.1.4 | ISYNA1 | 12941308
MAR06572: 1D-myo-inositol-3-phosphate lyase (isomerizing) | glucose-6-phosphate -> 1D-myo-inositol-3-phosphate | cytosol | 5.5.1.4 | ISYNA1 | -
MAR06571: 1D-myo-inositol 3-phosphate phosphohydrolase | 1D-myo-inositol-3-phosphate + H2O -> inositol + Pi | cytosol | 3.1.3.25 | BPNT2 or IMPA1 or IMPA2 | -
MAR06539: myo-Inositol:oxygen oxidoreductase | inositol + O2 -> glucuronate + H+ + H2O | cytosol | 1.13.99.1 | MIOX | 15504367, 2226462, 6822903
MAR06540: 1D-myo-inositol 1-phosphate phosphohydrolase | H2O + inositol-1-phosphate -> inositol + Pi | cytosol | 3.1.3.25 | BPNT2 or IMPA1 or IMPA2 | 1319157, 2829849, 2906139, 2999094
MAR06542: ATP:1-phosphatidyl-1D-myo-inositol 3-phosphotransferase | ATP + PI pool -> 1-phosphatidyl-1D-myo-inositol-3-phosphate + ADP + H+ | cytosol | 2.7.1.137 | PIK3C3 | -
MAR06543: 1-Phosphatidyl-1D-myo-inositol 3-phosphate 3-phosphohydrolase | 1-phosphatidyl-1D-myo-inositol-3-phosphate + H2O -> PI pool + Pi | cytosol | 3.1.3.64 | MTMR12 or MTM1 | 7556092
MAR06546: ATP:1-Phosphatidyl-1D-myo-inositol 4-phosphotransferase | ATP + PI pool -> 1-phosphatidyl-1D-myo-inositol-4-phosphate + ADP + H+ | cytosol | 2.7.1.67 | PI4K2B or PI4KB or PI4K2A or PI4KA | 7556092
MAR06547: ATP:1-Phosphatidyl-1D-myo-inositol 4-phosphotransferase | 1-phosphatidyl-1D-myo-inositol-4-phosphate + H2O -> PI pool + Pi | cytosol | 3.1.3.- | MTMR7 or PHPT1 or MTMR1 or MTMR2 or MTMR8 or TNS2 or NT5DC3 or FIG4 or NT5C or SGPP1 or CTDSPL2 or PTPRQ or MTMR6 or DUSP11 or SGPP2 or MTMR14 or INPPL1 or PMPCA or INPP5F or NT5M or PLPP6 or SACM1L or MDP1 | 7556092
MAR06579 | ATP + PI pool -> 1-phosphatidyl-1D-myo-inositol-5-phosphate + ADP + H+ | cytosol | 2.7.1.68 | PIP5K1B or PIP5K1A or PIP5KL1 or PIP5K1C | 9211928, 10231032, 11493657, 10358929
MAR06554: ATP:1-phosphatidyl-1D-myo-inositol-5-phosphate 4-phosphotransferase | 1-phosphatidyl-1D-myo-inositol-5-phosphate + ATP -> ADP + H+ + phosphatidylinositol-4,5-bisphosphate | cytosol | 2.7.1.149 | PIP4K2A or PIP4K2C or PIP4K2B | 9356448, 7567999, 11756679, 9295334, 7567999, 11756679, 9356448, 7556092
MAR06552: Phosphatidyl-myo-inositol-4,5-bisphosphate 4-phosphohydrolase | H2O + phosphatidylinositol-4,5-bisphosphate -> 1-phosphatidyl-1D-myo-inositol-4-phosphate + Pi | cytosol | 3.1.3.36 | SYNJ2 or OCRL or INPP5E or SYNJ1 or INPP5B | -
MAR06548: ATP:1-phosphatidyl-1D-myo-inositol-4-phosphate 3-phosphotransferase | 1-phosphatidyl-1D-myo-inositol-4-phosphate + ATP -> 1-phosphatidyl-1D-myo-inositol-3,4-bisphosphate + ADP + H+ | cytosol | 2.7.1.154 | (PIK3C2A and PIK3C2B) or PIK3C2G or PIK3R5 | -
MAR06549: 1-phosphatidyl-1D-myo-inositol-3,4-bisphosphate 4-phosphohydrolase | 1-phosphatidyl-1D-myo-inositol-3,4-bisphosphate + H2O -> 1-phosphatidyl-1D-myo-inositol-3-phosphate + Pi | cytosol | 3.1.3.66 | INPP4A or INPP4B | -
MAR06544: ATP:1-phosphatidyl-1D-myo-inositol-3-phosphate 5-phosphotransferase | 1-phosphatidyl-1D-myo-inositol-3-phosphate + ATP -> 1-phosphatidyl-myo-inositol-3,5-bisphosphate + ADP + H+ | cytosol | 2.7.1.150 | PIKFYVE | 9211928, 10231032, 11493657, 10358929
MAR06545 | 1-phosphatidyl-myo-inositol-3,5-bisphosphate + H2O -> 1-phosphatidyl-1D-myo-inositol-3-phosphate + Pi | cytosol | 3.1.3.- | MTMR7 or PHPT1 or MTMR1 or MTMR2 or MTMR8 or TNS2 or NT5DC3 or FIG4 or NT5C or SGPP1 or CTDSPL2 or PTPRQ or MTMR6 or DUSP11 or SGPP2 or MTMR14 or INPPL1 or PMPCA or INPP5F or ASB12 or NT5M or PLPP6 or SACM1L or MDP1 | -
MAR08813 | 1-phosphatidyl-1D-myo-inositol-3-phosphate + ATP -> 1-phosphatidyl-1D-myo-inositol-3,4-bisphosphate + ADP + H+ | cytosol | 2.7.1.68 | PIP5K1B or PIP5K1A or PIP5KL1 or PIP5K1C | -
MAR06550: 1-Phosphatidyl-1D-myo-inositol 3,4-bisphosphate 3-phosphohydrolase | 1-phosphatidyl-1D-myo-inositol-3,4-bisphosphate + H2O -> 1-phosphatidyl-1D-myo-inositol-4-phosphate + Pi | cytosol | 3.1.3.67 | TPTE2 or PTEN | -
MAR06551: ATP:1-phosphatidyl-1D-myo-inositol-4-phosphate 5-phosphotransferase | 1-phosphatidyl-1D-myo-inositol-4-phosphate + ATP -> ADP + H+ + phosphatidylinositol-4,5-bisphosphate | cytosol | 2.7.1.68 | PIP5K1B or PIP5K1A or PIP5KL1 or PIP5K1C | -
MAR06553: 1-phosphatidyl-1D-myo-inositol-4,5-bisphosphate 4-phosphohydrolase | H2O + phosphatidylinositol-4,5-bisphosphate -> 1-phosphatidyl-1D-myo-inositol-5-phosphate + Pi | cytosol | 3.1.3.78 | PIP4P2 or PIP4P1 | -
MAR06583 | 1-phosphatidyl-1D-myo-inositol-5-phosphate + H2O -> PI pool + Pi | cytosol | 3.1.3.67 | TPTE2 or PTEN | 7556092, 9367831
MAR06587 | 1-phosphatidyl-1D-myo-inositol-5-phosphate + ATP -> 1-phosphatidyl-myo-inositol-3,5-bisphosphate + ADP + H+ | cytosol | 2.7.1.137 | PIK3C3 | 9211928, 9043658, 11493657, 10358929
MAR08824 | 1-phosphatidyl-1D-myo-inositol-5-phosphate + ATP -> ADP + H+ + phosphatidylinositol-3,5-bisphosphate | cytosol | 2.7.1.137 | PIK3C3 | -
MAR06591 | H2O + phosphatidylinositol-3,5-bisphosphate -> 1-phosphatidyl-1D-myo-inositol-5-phosphate + Pi | cytosol | 3.1.3.- | MTMR7 or PHPT1 or MTMR1 or MTMR2 or MTMR8 or TNS2 or NT5DC3 or FIG4 or NT5C or SGPP1 or CTDSPL2 or PTPRQ or MTMR6 or DUSP11 or SGPP2 or MTMR14 or INPPL1 or PMPCA or INPP5F or NT5M or PLPP6 or SACM1L or MDP1 | 7556092
MAR06595 | ATP + phosphatidylinositol-3,5-bisphosphate -> ADP + H+ + phosphatidylinositol-3,4,5-trisphosphate | cytosol | 2.7.1.68 | PIP5K1B or PIP5K1A or PIP5KL1 or PIP5K1C | 9211928, 10231032, 11493657, 10358929
MAR06556: Phosphatidylinositol-3,4,5-trisphosphate 3-phosphohydrolase | H2O + phosphatidylinositol-3,4,5-trisphosphate -> phosphatidylinositol-4,5-bisphosphate + Pi | cytosol | 3.1.3.67 | TPTE2 or PTEN | -
MAR06555: ATP:1-phosphatidyl-1D-myo-inositol-4,5-bisphosphate 3-phosphotransferase | ATP + phosphatidylinositol-4,5-bisphosphate -> ADP + H+ + phosphatidylinositol-3,4,5-trisphosphate | cytosol | 2.7.1.153 | (PIK3CA and PIK3R1) or PIK3CB or PIK3R2 or PIK3CG or PIK3R3 or PIK3R5 or PIK3CD | -
MAR06557: 1-phosphatidyl-1D-myo-inositol-3,4,5-trisphosphate 5-phosphohydrolase | H2O + phosphatidylinositol-3,4,5-trisphosphate -> 1-phosphatidyl-1D-myo-inositol-3,4-bisphosphate + Pi | cytosol | 3.1.3.- | MTMR7 or PHPT1 or MTMR1 or MTMR2 or MTMR8 or TNS2 or NT5DC3 or FIG4 or NT5C or SGPP1 or CTDSPL2 or PTPRQ or MTMR6 or DUSP11 or SGPP2 or MTMR14 or INPPL1 or PMPCA or INPP5F or ASB12 or NT5M or PLPP6 or SACM1L or MDP1 | 7556092
MAR06592 | 1-phosphatidyl-1D-myo-inositol-3,4-bisphosphate + ATP -> ADP + H+ + phosphatidylinositol-3,4,5-trisphosphate | cytosol | 2.7.1.68 | PIP5K1B or PIP5K1A or PIP5KL1 or PIP5K1C | 9211928, 10231032, 11493657, 10358929
MAR06558 | H2O + phosphatidylinositol-3,4,5-trisphosphate -> phosphatidylinositol-3,5-bisphosphate + Pi | cytosol | 3.1.3.67 | TPTE2 or PTEN | 7556092
MAR06559: 1-Phosphatidyl-1D-myo-inositol-4,5-bisphosphate inositoltrisphosphohydrolase | H2O + phosphatidylinositol-4,5-bisphosphate -> 1,2-diacylglycerol-LD-PI pool + D-myo-inositol-1,4,5-trisphosphate + H+ | cytosol | 3.1.4.11 | PLCB4 or PLCH1 or PLCD4 or PLCG1 or PLCB2 or PLCE1 or PLCZ1 or PLCH2 or PLCB3 or PLCD3 or PLCB1 or PLCD1 or PLCG2 or PLCXD2 | -
MAR06560: D-myo-Inositol-1,4,5-trisphosphate 5-phosphohydrolase | D-myo-inositol-1,4,5-trisphosphate + H2O -> 1D-myo-inositol-1,4-bisphosphate + Pi | cytosol | 3.1.3.56 | INPP5A or INPP5K or INPP5J | -
MAR06561: D-myo-Inositol-1,4-bisphosphate 1-phosphohydrolase | 1D-myo-inositol-1,4-bisphosphate + H2O -> 1D-myo-inositol-4-phosphate + Pi | cytosol | 3.1.3.57 | INPP1 | -
MAR06562: 1D-myo-inositol 4-phosphate phosphohydrolase | 1D-myo-inositol-4-phosphate + H2O -> inositol + Pi | cytosol | 3.1.3.25 | BPNT2 or IMPA1 or IMPA2 | -
MAR08806 | 1D-myo-inositol-1,4-bisphosphate + H2O -> inositol-1-phosphate + Pi | cytosol | - | - | -
MAR06563: ATP:1D-myo-inositol-1,4,5-trisphosphate 3-phosphotransferase | ATP + D-myo-inositol-1,4,5-trisphosphate -> 1D-myo-inositol-1,3,4,5-tetrakisphosphate + ADP + H+ | cytosol | 2.7.1.127 | ITPKC or ITPKA or ITPKB | -
MAR06564: D-myo-Inositol 1,3,4,5-tetrakisphosphate 3-phosphohydrolase | 1D-myo-inositol-1,3,4,5-tetrakisphosphate + H2O -> D-myo-inositol-1,4,5-trisphosphate + Pi | cytosol | 3.1.3.62 | MINPP1 | -
MAR06573: ATP:1D-myo-inositol-1,4,5-trisphosphate 6-phosphotransferase | ATP + D-myo-inositol-1,4,5-trisphosphate -> 1D-myo-inositol-1,4,5,6-tetrakisphosphate + ADP + H+ | cytosol | 2.7.1.151 | IPMK | -
MAR06574: ATP:1D-myo-inositol-1,4,5,6-tetrakisphosphate 3-phosphotransferase | 1D-myo-inositol-1,4,5,6-tetrakisphosphate + ATP -> 1D-myo-inositol-1,3,4,5,6-pentakisphosphate + ADP + H+ | cytosol | 2.7.1.151 | IPMK | -
MAR06575: ATP:1D-myo-inositol-3,4,5,6-tetrakisphosphate 1-phosphotransferase | 1D-myo-inositol-1,3,4,5,6-pentakisphosphate + ADP + H+ <-> 1D-myo-inositol-3,4,5,6-tetrakisphosphate + ATP | cytosol | 2.7.1.134 | ITPK1 | -
MAR06576: ATP:1D-myo-inositol 1,3,4,5,6-pentakisphosphate 2-phosphotransferase | 1D-myo-inositol-1,3,4,5,6-pentakisphosphate + ATP -> ADP + H+ + myo-inositol-hexakisphosphate | cytosol | 2.7.1.158 | IPPK | -
MAR07652: ATP:1D-myo-inositol-hexakisphosphate 5-phosphotransferase | ATP + myo-inositol-hexakisphosphate -> 5-pp-inspP5 + ADP | cytosol | 2.7.4.21 | IP6K2 or PPIP5K2 or IP6K3 or PPIP5K1 or IP6K1 | -
MAR07655: 5-Diphosphoinositol pentakisphosphate diphosphohydrolase | 5-pp-inspP5 + H2O -> H+ + myo-inositol-hexakisphosphate + Pi | cytosol | 3.6.1.52 | NUDT10 or NUDT4 or NUDT11 or NUDT3 | -
MAR07656: ATP:1D-myo-inositol-5-diphosphate-pentakisphosphate phosphotransferase | 5-pp-inspP5 + ATP -> 1D-myo-inositol-bisdiphosphate-tetrakisphosphate + ADP | cytosol | 2.7.4.24 | PPIP5K2 or PPIP5K1 | -
MAR08835 | 1D-myo-inositol-bisdiphosphate-tetrakisphosphate + 2 H2O -> 1D-myo-inositol-1,3,4,5,6-pentakisphosphate + H+ + Pi + PPi | cytosol | 2.7.4.21 | IP6K2 or PPIP5K2 or IP6K3 or PPIP5K1 or IP6K1 | -
MAR10067 | 1D-myo-inositol-1,3,4,5,6-pentakisphosphate + H2O -> 1D-myo-inositol-1,4,5,6-tetrakisphosphate + Pi | cytosol | - | IPMK | -
MAR10068 | 1D-myo-inositol-1,4,5,6-tetrakisphosphate + H2O -> D-myo-inositol-1,4,5-trisphosphate + Pi | cytosol | - | - | -
MAR06565: D-myo-Inositol 1,3,4,5-tetrakisphosphate 5-phosphohydrolase | 1D-myo-inositol-1,3,4,5-tetrakisphosphate + H2O -> 1D-myo-inositol-1,3,4-trisphosphate + Pi | cytosol | 3.1.3.56, 3.1.3.86 | INPP5A or INPP5K or INPP5D or INPP5J | -
MAR06566: ATP:1D-myo-inositol-1,3,4-trisphosphate 5-phosphotransferase | 1D-myo-inositol-1,3,4-trisphosphate + ATP -> 1D-myo-inositol-1,3,4,5-tetrakisphosphate + ADP + H+ | cytosol | 2.7.1.159 | ITPK1 | -
MAR06567: ATP:1D-myo-inositol-1,3,4-trisphosphate 6-phosphotransferase | 1D-myo-inositol-1,3,4-trisphosphate + ATP -> 1D-myo-inositol-1,3,4,6-tetrakisphosphate + ADP + H+ | cytosol | 2.7.1.159 | ITPK1 | -
MAR06568: ATP:1D-myo-inositol-1,3,4,6-tetrakisphosphate 5-phosphotransferase | 1D-myo-inositol-1,3,4,6-tetrakisphosphate + ATP -> 1D-myo-inositol-1,3,4,5,6-pentakisphosphate + ADP + H+ | cytosol | 2.7.1.140 | IPMK | -
MAR06569: D-myo-Inositol 1,3,4-trisphosphate 1-phosphohydrolase | 1D-myo-inositol-1,3,4-trisphosphate + H2O -> 1D-myo-inositol-3,4-bisphosphate + Pi | cytosol | 3.1.3.57 | INPP1 | -
MAR06570: D-myo-Inositol-3,4-bisphosphate 4-phosphohydrolase | 1D-myo-inositol-3,4-bisphosphate + H2O -> 1D-myo-inositol-3-phosphate + Pi | cytosol | 3.1.3.66 | INPP4A or INPP4B | -
MAR08801 | 1D-myo-inositol-1,3,4-trisphosphate + H2O -> inositol-1,3-bisphosphate + Pi | cytosol | - | - | -
MAR08802: D-myo-Inositol-1,3-bisphosphate 3-phosphohydrolase | H2O + inositol-1,3-bisphosphate -> inositol-1-phosphate + Pi | cytosol | - | MTM1 | -
MAR08822 | 1-phosphatidyl-1D-myo-inositol-4-phosphate + H2O -> 1,2-diacylglycerol-LD-PI pool + 1D-myo-inositol-1,4-bisphosphate + H+ | cytosol | 3.1.4.11 | PLCB4 or PLCH1 or PLCD4 or PLCG1 or PLCB2 or PLCE1 or PLCZ1 or PLCH2 or PLCB3 or PLCD3 or PLCB1 or PLCD1 or PLCG2 or PLCXD2 | -
MAR08815 | 1-phosphatidyl-1D-myo-inositol-3-phosphate + ATP -> ADP + H+ + phosphatidylinositol-3,5-bisphosphate | cytosol | 2.7.1.68 | PIP5K1B or PIP5K1A or PIP5KL1 or PIP5K1C | -
MAR06580 | ATP + PI pool -> 1-phosphatidyl-1D-myo-inositol-5-phosphate + ADP + H+ | Golgi apparatus | 2.7.1.68 | PIP5K1B or PIP5K1A or PIP5KL1 or PIP5K1C | 9211928, 10231032, 11493657, 10358929
MAR06584 | 1-phosphatidyl-1D-myo-inositol-5-phosphate + H2O -> PI pool + Pi | Golgi apparatus | 3.1.3.67 | TPTE2 or PTEN | 7556092, 9367831
MAR06588 | 1-phosphatidyl-1D-myo-inositol-5-phosphate + ATP -> 1-phosphatidyl-myo-inositol-3,5-bisphosphate + ADP + H+ | Golgi apparatus | 2.7.1.137 | PIK3C3 | 9211928, 9043658, 11493657, 10358929
MAR06581 | ATP + PI pool -> 1-phosphatidyl-1D-myo-inositol-5-phosphate + ADP + H+ | endoplasmic reticulum | 2.7.1.68 | PIP5K1B or PIP5K1A or PIP5KL1 or PIP5K1C | 9211928, 10231032, 11493657, 10358929
MAR06585 | 1-phosphatidyl-1D-myo-inositol-5-phosphate + H2O -> PI pool + Pi | endoplasmic reticulum | 3.1.3.67 | TPTE2 or PTEN | 7556092, 9367831
MAR08827: ATP:1-phosphatidyl-1D-myo-inositol 3-phosphotransferase | ATP + PI pool -> 1-phosphatidyl-1D-myo-inositol-3-phosphate + ADP + H+ | endoplasmic reticulum | 2.7.1.154 | (PIK3C2A and PIK3C2B) or PIK3C2G | -
MAR06589 | 1-phosphatidyl-1D-myo-inositol-5-phosphate + ATP -> 1-phosphatidyl-myo-inositol-3,5-bisphosphate + ADP + H+ | endoplasmic reticulum | 2.7.1.137 | PIK3C3 | 9211928, 9043658, 11493657, 10358929
MAR08825 | 1-phosphatidyl-1D-myo-inositol-5-phosphate + ATP -> ADP + H+ + phosphatidylinositol-3,5-bisphosphate | endoplasmic reticulum | 2.7.1.154 | (PIK3C2A and PIK3C2B) or PIK3C2G | -
MAR08799 | 1D-myo-inositol-1,3,4,5-tetrakisphosphate + ATP -> 1D-myo-inositol-1,3,4,5,6-pentakisphosphate + ADP + H+ | nucleus | 2.7.1.151 | IPMK | -
MAR08803: ATP:1D-myo-inositol-1,4,5,6-tetrakisphosphate 3-phosphotransferase | 1D-myo-inositol-1,4,5,6-tetrakisphosphate + ATP -> 1D-myo-inositol-1,3,4,5,6-pentakisphosphate + ADP + H+ | nucleus | 2.7.1.151 | IPMK | -
MAR08804: ATP:1D-myo-inositol-1,4,5-trisphosphate 6-phosphotransferase | ATP + D-myo-inositol-1,4,5-trisphosphate -> 1D-myo-inositol-1,4,5,6-tetrakisphosphate + ADP + H+ | nucleus | 2.7.1.151 | IPMK | -
MAR08805: ATP:1D-myo-inositol-1,4,5-trisphosphate 3-phosphotransferase | ATP + D-myo-inositol-1,4,5-trisphosphate -> 1D-myo-inositol-1,3,4,5-tetrakisphosphate + ADP + H+ | nucleus | 2.7.1.151 | IPMK | -
MAR08807: Phosphatidylinositol-3,4,5-trisphosphate 3-phosphohydrolase | H2O + phosphatidylinositol-3,4,5-trisphosphate -> phosphatidylinositol-4,5-bisphosphate + Pi | nucleus | 3.1.3.67 | PTEN | -
MAR08816: ATP:1-phosphatidyl-1D-myo-inositol-4,5-bisphosphate 3-phosphotransferase | ATP + phosphatidylinositol-4,5-bisphosphate -> ADP + H+ + phosphatidylinositol-3,4,5-trisphosphate | nucleus | - | PIK3CB or PIK3CG or PIK3CA or PIK3CD | -
MAR08808: 1-phosphatidyl-1D-myo-inositol-3,4,5-trisphosphate 5-phosphohydrolase | H2O + phosphatidylinositol-3,4,5-trisphosphate -> 1-phosphatidyl-1D-myo-inositol-3,4-bisphosphate + Pi | nucleus | - | INPPL1 or INPP5D | -
MAR08809: 1-Phosphatidyl-1D-myo-inositol 3,4-bisphosphate 3-phosphohydrolase | 1-phosphatidyl-1D-myo-inositol-3,4-bisphosphate + H2O -> 1-phosphatidyl-1D-myo-inositol-4-phosphate + Pi | nucleus | - | MTM1 | -
MAR08819: ATP:1-phosphatidyl-1D-myo-inositol-4-phosphate 3-phosphotransferase | 1-phosphatidyl-1D-myo-inositol-4-phosphate + ATP -> 1-phosphatidyl-1D-myo-inositol-3,4-bisphosphate + ADP + H+ | nucleus | - | (PIK3C2A and PIK3C2B) or PIK3C2G | -
MAR08810: 1-phosphatidyl-1D-myo-inositol-3,4-bisphosphate 4-phosphohydrolase | 1-phosphatidyl-1D-myo-inositol-3,4-bisphosphate + H2O -> 1-phosphatidyl-1D-myo-inositol-3-phosphate + Pi | nucleus | - | INPP4A or INPP4B | -
MAR08812: 1-Phosphatidyl-1D-myo-inositol 3-phosphate 3-phosphohydrolase | 1-phosphatidyl-1D-myo-inositol-3-phosphate + H2O -> PI pool + Pi | nucleus | - | MTM1 | -
MAR08829: ATP:1-phosphatidyl-1D-myo-inositol 3-phosphotransferase | ATP + PI pool -> 1-phosphatidyl-1D-myo-inositol-3-phosphate + ADP + H+ | nucleus | - | PIK3C3 | -
MAR08814 | 1-phosphatidyl-1D-myo-inositol-3-phosphate + ATP -> 1-phosphatidyl-1D-myo-inositol-3,4-bisphosphate + ADP + H+ | nucleus | - | PIP5K1B or PIP5K1A or PIP5KL1 or PIP5K1C | -
MAR08811 | 1-phosphatidyl-1D-myo-inositol-3,4-bisphosphate + ATP -> ADP + H+ + phosphatidylinositol-3,4,5-trisphosphate | nucleus | - | PIP5K1B or PIP5K1A or PIP5KL1 or PIP5K1C | -
MAR08830: ATP:1-Phosphatidyl-1D-myo-inositol 4-phosphotransferase | ATP + PI pool -> 1-phosphatidyl-1D-myo-inositol-4-phosphate + ADP + H+ | nucleus | - | PI4K2B or PI4KB or PI4K2A or PI4KA | -
MAR08820: ATP:1-Phosphatidyl-1D-myo-inositol 4-phosphotransferase | 1-phosphatidyl-1D-myo-inositol-4-phosphate + H2O -> PI pool + Pi | nucleus | - | - | -
MAR08831 | ATP + PI pool -> 1-phosphatidyl-1D-myo-inositol-5-phosphate + ADP + H+ | nucleus | - | PIP5K1B or PIP5K1A or PIP5KL1 or PIP5K1C | -
MAR08826: ATP:1-phosphatidyl-1D-myo-inositol-5-phosphate 4-phosphotransferase | 1-phosphatidyl-1D-myo-inositol-5-phosphate + ATP -> ADP + H+ + phosphatidylinositol-4,5-bisphosphate | nucleus | - | PIP4K2A or PIP4K2C or PIP4K2B | -
MAR08817: Phosphatidyl-myo-inositol-4,5-bisphosphate 4-phosphohydrolase | H2O + phosphatidylinositol-4,5-bisphosphate -> 1-phosphatidyl-1D-myo-inositol-4-phosphate + Pi | nucleus | - | SYNJ2 or OCRL or INPP5E or SYNJ1 or INPP5B | -
MAR08821: ATP:1-phosphatidyl-1D-myo-inositol-4-phosphate 5-phosphotransferase | 1-phosphatidyl-1D-myo-inositol-4-phosphate + ATP -> ADP + H+ + phosphatidylinositol-4,5-bisphosphate | nucleus | - | PIP5K1B or PIP5K1A or PIP5KL1 or PIP5K1C | -
MAR08818: 1-Phosphatidyl-1D-myo-inositol-4,5-bisphosphate inositoltrisphosphohydrolase | H2O + phosphatidylinositol-4,5-bisphosphate -> D-myo-inositol-1,4,5-trisphosphate + H+ + 1,2-diacylglycerol-LD-PI pool | nucleus | 3.1.4.11 | PLCB4 or PLCD4 or PLCG1 or PLCB2 or PLCE1 or PLCZ1 or PLCB3 or PLCD3 or PLCB1 or PLCD1 or PLCG2 | -
MAR08823 | 1-phosphatidyl-1D-myo-inositol-4-phosphate + H2O -> 1D-myo-inositol-1,4-bisphosphate + H+ + 1,2-diacylglycerol-LD-PI pool | nucleus | 3.1.4.11 | PLCB1 | -
MAR08833 | H2O + PI pool -> H+ + inositol-1-phosphate + 1,2-diacylglycerol-LD-PI pool | nucleus | 3.1.4.11 | PLCB1 | -

Genes: PLCB4, PLCH1, PLCD4, PLCG1, PLCB2, PLCE1, PLCZ1, PLCH2, PLCB3, PLCD3, PLCB1, PLCD1, PLCG2, PLCXD2, ISYNA1, MIOX, BPNT2, IMPA1, IMPA2, PIK3C3, MTMR12, MTM1, PIKFYVE, MTMR7, PHPT1, MTMR1, MTMR2, MTMR8, TNS2, NT5DC3, FIG4, NT5C, SGPP1, CTDSPL2, PTPRQ, MTMR6, DUSP11, SGPP2, MTMR14, INPPL1, PMPCA, INPP5F, ASB12, NT5M, PLPP6, SACM1L, MDP1, PI4K2B, PI4KB, PI4K2A, PI4KA, PIK3C2A, PIK3C2B, PIK3C2G, PIK3R5, INPP4A, INPP4B, TPTE2, PTEN, PIP5K1B, PIP5K1A, PIP5KL1, PIP5K1C, SYNJ2, OCRL, INPP5E, SYNJ1, INPP5B, PIP4P2, PIP4P1, PIP4K2A, PIP4K2C, PIP4K2B, PIK3CA, PIK3R1, PIK3CB, PIK3R2, PIK3CG, PIK3R3, PIK3CD, INPP5A, INPP5K, INPP5J, INPP1, ITPKC, ITPKA, ITPKB, MINPP1, INPP5D, ITPK1, IPMK, IPPK, IP6K2, PPIP5K2, IP6K3, PPIP5K1, IP6K1, NUDT10, NUDT4, NUDT11, NUDT3